One subsystem of filtered-Reactions.tbl (DriesClose/Validation-PaRMMoSaHN), a genome-scale metabolic model of an organism or community that the file does not name: 9 reactions and 10 genes.

1. hydrogen-carbonate:L-glutamine amido-ligase (ADP-forming, carbamate-phosphorylating), EC 6.3.5.5, 2.7.2.9
   H2O + 2 ATP + L-Glutamine + H2CO3 → 2 H+ + 2 ADP + Phosphate + L-Glutamate + Carbamoylphosphate  (cytosol)
   Genes: (NOEMGP_09090 or NOEMGP_09380 or NOEMGP_18755) and NOEMGP_09095
   KEGG R00575; MetaNetX MNXR96485

2. Acetyl-CoA:L-glutamate N-acetyltransferase, EC 2.3.1.1
   L-Glutamate + Acetyl-CoA → H+ + CoA + N-Acetyl-L-glutamate  (cytosol)
   Genes: NOEMGP_01115
   KEGG R00259; MetaNetX MNXR95259

3. ATP:N-acetyl-L-glutamate 5-phosphotransferase, EC 2.7.2.8
   ATP + N-Acetyl-L-glutamate ⇌ ADP + n-acetylglutamyl-phosphate  (cytosol)
   Genes: NOEMGP_01120
   KEGG R02649; MetaNetX MNXR95256

4. N2-Acetyl-L-ornithine:L-glutamate N-acetyltransferase, EC 2.3.1.35
   L-Glutamate + N-Acetylornithine → N-Acetyl-L-glutamate + Ornithine  (cytosol)
   Genes: NOEMGP_01115
   KEGG R02282; MetaNetX MNXR102221

5. Carbamoyl-phosphate:L-ornithine carbamoyltransferase, EC 2.1.3.3
   Carbamoylphosphate + Ornithine → H+ + Phosphate + Citrulline  (cytosol)
   KEGG R01398; MetaNetX MNXR102137

6. L-Citrulline:L-aspartate ligase (AMP-forming), EC 6.3.4.5
   ATP + L-Aspartate + Citrulline → 2 H+ + AMP + PPi + L-Argininosuccinate  (cytosol)
   Genes: NOEMGP_01100
   MetaNetX MNXR95949

7. 2-(Nomega-L-arginino)succinate arginine-lyase (fumarate-forming), EC 4.3.2.1
   L-Argininosuccinate ⇌ L-Arginine + Fumarate  (cytosol)
   Genes: NOEMGP_01105
   MetaNetX MNXR95948

8. N2-Acetyl-L-ornithine:2-oxoglutarate aminotransferase, EC 2.6.1.11, 2.6.1.69
   2-Oxoglutarate + N-Acetylornithine ⇌ L-Glutamate + 2-Acetamido-5-oxopentanoate  (cytosol)
   Genes: NOEMGP_01125 or NOEMGP_12190
   KEGG R02283; MetaNetX MNXR95388

9. rxn07456, EC 6.3.5.5, 2.7.2.9
   NH3 + 2 ATP + H2CO3 → 2 H+ + 2 ADP + Phosphate + Carbamoylphosphate  (cytosol)
   Genes: (NOEMGP_09090 or NOEMGP_09380 or NOEMGP_18755) and NOEMGP_09095
   KEGG R07641; MetaNetX MNXR96486

Subsystem: L-arginine biosynthesis II (acetyl cycle)